# Cardiolipin Biosynthesis CL(10:0/14:0/22:0/22:0) (SMP0177586, PW179278)

Organism: Homo sapiens
Category: Metabolite Pathway / Metabolic

## Description
Cardiolipin (CL) is an important component of the inner mitochondrial membrane where it constitutes about 20% of the total lipid composition. It is essential for the optimal function of numerous enzymes that are involved in mitochondrial energy metabolism (Wikipedia). Cardiolipin biosynthesis occurs mainly in the mitochondria, but there also exists an alternative synthesis route for CDP-diacylglycerol that takes place in the endoplasmic reticulum. This second route may supplement this pathway. All membrane-localized enzymes are coloured dark green in the image. First, dihydroxyacetone phosphate (or glycerone phosphate) from glycolysis is used by the cytosolic enzyme glycerol-3-phosphate dehydrogenase [NAD(+)] to synthesize sn-glycerol 3-phosphate. Second, the mitochondrial outer membrane enzyme glycerol-3-phosphate acyltransferase esterifies an acyl-group to the sn-1 position of sn-glycerol 3-phosphate to form 1-acyl-sn-glycerol 3-phosphate (lysophosphatidic acid or LPA). Third, the enzyme 1-acyl-sn-glycerol-3-phosphate acyltransferase converts LPA into phosphatidic acid (PA or 1,2-diacyl-sn-glycerol 3-phosphate) by esterifying an acyl-group to the sn-2 position of the glycerol backbone. PA is then transferred to the inner mitochondrial membrane to continue cardiolipin synthesis. Fourth, magnesium-dependent phosphatidate cytidylyltransferase catalyzes the conversion of PA into CDP-diacylglycerol. Fifth, CDP-diacylglycerol--glycerol-3-phosphate 3-phosphatidyltransferase synthesizes phosphatidylglycerophosphate (PGP). Sixth, phosphatidylglycerophosphatase and protein-tyrosine phosphatase dephosphorylates PGP to form phosphatidylglycerol (PG). Last, cardiolipin synthase catalyzes the synthesis of cardiolipin by transferring a phosphatidyl group from a second CDP-diacylglycerol to PG. It requires a divalent metal cation cofactor.

## Reactions among these elements
1. Dihydroxyacetone phosphate + NADH => Glycerol 3-phosphate + NAD; enzyme: Glycerol-3-phosphate dehydrogenase [NAD(+)], cytoplasmic (GPD1)
2. Decanoyl-CoA + Glycerol 3-phosphate => Coenzyme A + LysoPA(10:0/0:0); enzyme: Glycerol-3-phosphate acyltransferase (GPAM), glycerol-3-phosphate acyltransferase
3. LysoPA(10:0/0:0) + Tetradecanoyl-CoA  => Coenzyme A + PA(10:0/14:0); enzyme: 1-Acyl-sn-glycerol-3-phosphate acyltransferase epsilon

## Proteins
Glycerol-3-phosphate dehydrogenase [NAD(+)], cytoplasmic (GPD1, P21695); 1-Acyl-sn-glycerol-3-phosphate acyltransferase epsilon (AGPAT5, Q9NUQ2); Phosphatidate cytidylyltransferase 2 (CDS2, O95674); CDP-diacylglycerol--glycerol-3-phosphate 3-phosphatidyltransferase, mitochondrial (PGS1, Q32NB8); Phosphatidylglycerophosphatase and protein-tyrosine phosphatase 1 (PTPMT1, Q8WUK0); Cardiolipin synthase (CRLS1, Q9UJA2); Glycerol-3-phosphate acyltransferase

## Genes in the diagram
GPAM

## Metabolites
CDP-DG(10:0/14:0); CDP-DG(22:0/22:0); CL(10:0/14:0/22:0/22:0); Coenzyme A; Cytidine monophosphate; Cytidine triphosphate; Decanoyl-CoA; Dihydroxyacetone phosphate; Glycerol 3-phosphate; Hydrogen Ion; LysoPA(10:0/0:0); NAD; NADH; PA(10:0/14:0); PG(16:0/16:0); PGP(10:0/14:0); Phosphate; Pyrophosphate; Tetradecanoyl-CoA ; Water

## References
PMID 16678169, PMID 21173190, PMID 22409430, PMID 18238778, PMID 24549054, PMID 7772607, PMID 14702039, PMID 17974005